One subsystem of Path2Models BMID000000142277, a genome-scale metabolic model of Lactococcus lactis subsp. cremoris UC509.9: 4 reactions and 6 genes.
The model assigns no subsystems; reactions are grouped by the KEGG pathway of their KEGG reaction, so a group may be only a fragment of its pathway. Arrows are two-way because the pipeline did not curate directions.

- CoA + acetyl phosphate(2-) <-> acetyl-CoA(4-) + phosphate in the intracellular. acetyl-CoA:phosphate acetyltransferase (EC 2.3.1.8), encoded by uc509_1611.
- acetyl phosphate(2-) + ADP <-> acetate + ATP in the intracellular. ATP:acetate phosphotransferase (EC 2.7.2.1, 2.7.2.15), encoded by uc509_1981 or uc509_1982.
- H2O + NAD(+) + L-glutamate <-> H(+) + NADH(2-) + NH4(+) + 2-oxoglutarate in the intracellular. L-glutamate:NAD+ oxidoreductase (deaminating) (EC 1.4.1.2, 1.4.1.3, 1.4.1.4), encoded by uc509_1300 or uc509_1301.
- H2O + L-alanine zwitterion + NAD(+) <-> H(+) + NADH(2-) + NH4(+) + pyruvate in the intracellular. L-Alanine:NAD+ oxidoreductase (deaminating) (EC 1.4.1.1), encoded by uc509_0153.

Subsystem: Taurine and hypotaurine metabolism